Citric acid cycle in Clostridium bolteae 90A9
Subsystem of AGORA2 Clostridium bolteae 90A9, a genome-scale metabolic model of Clostridium bolteae 90A9, version 2.01. It holds 17 reactions and 20 genes.

1. aconitase (half-reaction A, Citrate hydro-lyase) (ACONTa), EC 4.2.1.3
   Citrate <-> cis-Aconitate + H2O  (cytosol)

2. aconitase (half-reaction B, Isocitrate hydro-lyase) (ACONTb), EC 4.2.1.3
   cis-Aconitate + H2O <-> Isocitrate  (cytosol)

3. isocitrate dehydrogenase NAD irreversible (ICDHxi)
   Isocitrate + NAD+ -> 2-Oxoglutarate + CO2 + NADH  (cytosol)

4. isocitrate dehydrogenase (NADP) (ICDHyr), EC 1.1.1.42
   Isocitrate + NADP+ <-> 2-Oxoglutarate + CO2 + NADPH  (cytosol)

5. 2-oxoglutarate synthase (rev) (OOR2r), EC 1.2.7.3
   CO2 + Reduced ferredoxin + Succinyl-CoA <-> 2-Oxoglutarate + CoA + Oxidized ferredoxin + H+  (cytosol)
   Genes: HMPREF1085_RS25690 or HMPREF1085_RS25680 or HMPREF1085_RS25685

6. Citrate Lyase (CITL), EC 4.1.3.6
   Citrate -> Acetate + Oxaloacetate  (cytosol)
   Genes: HMPREF1085_RS09075 or citF [HMPREF1085_RS09070] or citD [HMPREF1085_RS09080]

7. Malate Dehydrogenase (MDH), EC 1.1.1.299, 1.1.1.37
   L-malate + NAD+ <-> H+ + NADH + Oxaloacetate  (cytosol)
   Genes: (HMPREF1085_RS29050 [WP_002578249.1] or HMPREF1085_RS04430 [WP_002574413.1] or HMPREF1085_RS09620 [WP_002575219.1]) or (HMPREF1085_RS04430 [WP_002574413.1] or HMPREF1085_RS29050 [WP_002578249.1] or HMPREF1085_RS09620 [WP_002575219.1])

8. ITP oxaloacetate carboxy lyase adding ITP phosphoenolpyruvate forming, irreversible (OAACLi)
   ITP(3-) + Oxaloacetate -> CO2 + IDP(3-) + Phosphoenolpyruvate  (cytosol)
   Genes: coaBC [WP_002574216.1] or coaBC [HMPREF1085_RS03320]

9. phosphoenolpyruvate carboxykinase (PPCKr), EC 4.1.1.49
   ATP + Oxaloacetate <-> ADP + CO2 + Phosphoenolpyruvate  (cytosol)
   Genes: pckA [HMPREF1085_RS03515]

10. Oxaloacetate synthase, reversible (OAASr), EC 2.3.3.1, 2.3.3.3, 4.1.3.7
   Citrate + CoA + H+ <-> Acetyl-CoA + H2O + Oxaloacetate  (cytosol)
   Genes: (HMPREF1085_RS08155 or HMPREF1085_RS06170) or (leuA [HMPREF1085_RS23595] or leuA [WP_002568330.1])

11. succinate dehyrdogenase (SUCD4), EC 1.3.99.1
   FADH2 + Ubiquinone-8 <-> FAD + Ubiquinol-8  (cytosol)
   Genes: (HMPREF1085_RS17150 or HMPREF1085_RS14325) and unknown gene

12. fumarate reductase (FRD2), EC 1.3.99.1
   Fumarate + Menaquinol 8 -> Menaquinone 8 + Succinate  (cytosol)
   Genes: (HMPREF1085_RS14325 or HMPREF1085_RS17150) or (HMPREF1085_RS01025 and unknown genes or ((HMPREF1085_RS14325 or HMPREF1085_RS17150) and unknown gene)

13. succinate dehydrogenase (SUCD1), EC 1.3.5.2
   FAD + Succinate <-> FADH2 + Fumarate  (cytosol)
   Genes: (unknown gene and (HMPREF1085_RS14325 or HMPREF1085_RS17150) and unknown gene) or HMPREF1085_RS01025

14. fumarate reductase (FRD3), EC 1.3.99.1
   2-Demethylmenaquinol 8 + Fumarate -> 2-Demethylmenaquinone 8 + Succinate  (cytosol)
   Genes: (HMPREF1085_RS17150 or HMPREF1085_RS14325) or (HMPREF1085_RS01025 and unknown genes or ((HMPREF1085_RS14325 or HMPREF1085_RS17150) and unknown gene)

15. succinate dehydrogenase (irreversible) (SUCDi), EC 1.3.5.2
   Ubiquinone-8 + Succinate -> Fumarate + Ubiquinol-8  (cytosol)
   Genes: (HMPREF1085_RS14325 or HMPREF1085_RS17150) or (HMPREF1085_RS01025 and unknown genes and (HMPREF1085_RS14325 or HMPREF1085_RS17150))

16. fumarate reductase (FRD7), EC 1.3.99.1
   Fumarate + Ubiquinol-8 -> Ubiquinone-8 + Succinate  (cytosol)

17. Fumarase (FUM), EC 4.2.1.2
   Fumarate + H2O <-> L-malate  (cytosol)
   Genes: (HMPREF1085_RS20760 or HMPREF1085_RS20765) or fumC [HMPREF1085_RS29045] or HMPREF1085_RS20760 [WP_002577026.1]

Genes: HMPREF1085_RS09075, citF, citD, HMPREF1085_RS14325, HMPREF1085_RS17150, HMPREF1085_RS01025, HMPREF1085_RS20760, HMPREF1085_RS20765, fumC, HMPREF1085_RS29050, HMPREF1085_RS04430, HMPREF1085_RS09620, coaBC, HMPREF1085_RS08155, HMPREF1085_RS06170, leuA, HMPREF1085_RS25690, HMPREF1085_RS25680, HMPREF1085_RS25685, pckA